One subsystem of m2GEM (ssbio/Alveolar-Macrophage), a genome-scale metabolic model of Homo sapiens: 4 reactions and 3 genes.

- 5alpha-cholesta-7,24-dien-3beta-ol + H+ + NADPH => lathosterol + NADP+ in the cytosol. lanosterol D24-reductase (EC 1.3.1.72), encoded by DHCR24. PMID 7946524.
- H+ + lathosterol + NADH + O2 => 2 H2O + NAD+ + provitamin D3 in the cytosol. lathosterol,ferrocytochrome b5:oxygen oxidoreductase 5,6-dehydrogenating (EC 1.14.21.6), encoded by SC5D. PMID 11731337, 7946524.
- H+ + NADPH + provitamin D3 => cholesterol + NADP+ in the cytosol. cholesterol:NADP+ delta7-oxidoreductase (EC 1.3.1.21), encoded by DHCR7. PMID 15670717, 7946524, 9465114.
- H+ + lathosterol + NADPH + O2 => 2 H2O + NADP+ + provitamin D3 in the cytosol. lathosterol,ferrocytochrome b5:oxygen oxidoreductase 5,6-dehydrogenating (EC 1.14.21.6), encoded by SC5D. PMID 11731337, 7946524.

Genes: DHCR24, SC5D, DHCR7

Subsystem: Cholesterol biosynthesis 2